saponin biosynthesis II in an organism or community that the file does not name
Subsystem of filtered-Reactions.tbl (DriesClose/Validation-PaRMMoSaHN), a genome-scale metabolic model of an organism or community that the file does not name. It holds 20 reactions and 2 genes.

1. UDPglucuronate beta-D-glucuronosyltransferase(acceptor-unspecific) (rxn01697_c0), EC 2.4.1.17
   UDPglucuronate + Estrone <=> UDP + Estrone glucuronide  (cytosol)
   Genes: EGBHEG_21365 or EGBHEG_25485

2. UDPglucuronate beta-D-glucuronosyltransferase(acceptor-unspecific) (rxn01721_c0), EC 2.4.1.17
   2 H+ + 2 UDPglucuronate + Bilirubin => 2 UDP + Bilirubin-bisglucuronoside  (cytosol)
   Genes: EGBHEG_21365 or EGBHEG_25485

3. UDPglucuronate beta-D-glucuronosyltransferase(acceptor-unspecific) (rxn01795_c0), EC 2.4.1.17
   UDPglucuronate + Androsterone <=> UDP + Androsterone glucuronide  (cytosol)
   Genes: EGBHEG_21365 or EGBHEG_25485

4. 17beta-hydroxysteroid UDP-glucuronosyltransferase (rxn01812_c0), EC 2.4.1.17
   UDPglucuronate + Testosterone <=> UDP + Testosterone glucuronide  (cytosol)
   Genes: EGBHEG_21365 or EGBHEG_25485

5. rxn02078 (rxn02078_c0), EC 2.4.1.17
   H+ + UDPglucuronate + Tretin M => UDP + Retinoyl glucuronide  (cytosol)
   Genes: EGBHEG_21365 or EGBHEG_25485

6. UDPglucuronate beta-D-glucuronosyltransferase(acceptor-unspecific) (rxn02217_c0), EC 2.4.1.17
   UDPglucuronate + Estradiol <=> UDP + Estradiol-17beta 3-glucuronide  (cytosol)
   Genes: EGBHEG_21365 or EGBHEG_25485

7. UDPglucuronate beta-D-glucuronosyltransferase(acceptor-unspecific) (rxn03024_c0), EC 2.4.1.17
   UDPglucuronate + Etiocholan-3alpha-ol-17-one <=> UDP + Etiocholan-3alpha-ol-17-one 3-glucuronide  (cytosol)
   Genes: EGBHEG_21365 or EGBHEG_25485

8. UDPglucuronate beta-D-glucuronosyltransferase(acceptor-unspecific) (rxn03025_c0), EC 2.4.1.17
   UDPglucuronate + 2-Methoxyestrone <=> UDP + 2-Methoxyestrone 3-glucuronide  (cytosol)
   Genes: EGBHEG_21365 or EGBHEG_25485

9. UDPglucuronate beta-D-glucuronosyltransferase(acceptor-unspecific) (rxn03026_c0), EC 2.4.1.17
   UDPglucuronate + 2-Methoxyestradiol-17beta <=> UDP + 2-Methoxy-estradiol-17beta 3-glucuronide  (cytosol)
   Genes: EGBHEG_21365 or EGBHEG_25485

10. UDPglucuronate beta-D-glucuronosyltransferase(acceptor-unspecific) (rxn03202_c0), EC 2.4.1.17
   UDPglucuronate + Estriol <=> UDP + 16-Glucuronide-estriol  (cytosol)
   Genes: EGBHEG_21365 or EGBHEG_25485

11. UDP-glucuronate beta-D-glucuronosyltransferase (rxn04909_c0), EC 2.4.1.17
   UDPglucuronate + Trichloroethanol <=> UDP + Urochloralic acid  (cytosol)
   Genes: EGBHEG_21365 or EGBHEG_25485

12. rxn11787 (rxn11787_c0), EC 2.4.1.17
   UDPglucuronate + SN-38 <=> UDP + SN-38G  (cytosol)
   Genes: EGBHEG_21365 or EGBHEG_25485

13. rxn11789 (rxn11789_c0), EC 2.4.1.17
   UDPglucuronate + Codeine <=> UDP + Codeine-6-glucuronide  (cytosol)
   Genes: EGBHEG_21365 or EGBHEG_25485

14. rxn11790 (rxn11790_c0), EC 2.4.1.17
   UDPglucuronate + Morphine <=> UDP + Morphine-3-glucuronide  (cytosol)
   Genes: EGBHEG_21365 or EGBHEG_25485

15. rxn11791 (rxn11791_c0), EC 2.4.1.17
   UDPglucuronate + Morphine <=> UDP + Morphine-6-glucuronide  (cytosol)
   Genes: EGBHEG_21365 or EGBHEG_25485

16. UDPglucuronate beta-D-glucuronosyltransferase (acceptor-unspecific) (rxn14014_c0), EC 2.4.1.17
   UDPglucuronate + ROH <=> UDP + Glucuronide  (cytosol)
   Genes: EGBHEG_21365 or EGBHEG_25485

17. UDP-glucuronate glucuronohydrolase (rxn14144_c0), EC 2.4.1.17
   H2O + UDPglucuronate => UDP + Glucuronate  (cytosol)
   Genes: EGBHEG_21365 or EGBHEG_25485

18. UDP-glucuronate glucuronohydrolase (rxn15770_c0), EC 2.4.1.17
   H2O + UDPglucuronate => UDP + beta-D-Glucuronic acid  (cytosol)
   Genes: EGBHEG_21365 or EGBHEG_25485

19. R09426 (rxn16263_c0), EC 2.4.1.17
   UDPglucuronate + 4-(Methylnitrosamino)-1-(3-pyridyl)-1-butanol <=> UDP + 4-(Methylnitrosamino)-1-(3-pyridyl)-1-butanol glucuronide  (cytosol)
   Genes: EGBHEG_21365 or EGBHEG_25485

20. R09427 (rxn16264_c0), EC 2.4.1.17
   H+ + UDPglucuronate + 4-(Methylnitrosamino)-1-(3-pyridyl)-1-butanol <=> UDP + NNAL-N-glucuronide  (cytosol)
   Genes: EGBHEG_21365 or EGBHEG_25485